folate polyglutamylation in an organism or community that the file does not name
Subsystem of Andres (Talon-Jost/SynCom), a genome-scale metabolic model of an organism or community that the file does not name. It holds 7 reactions and 5 genes.

1. 7,8-dihydropteroate:L-glutamate ligase (ADP-forming), EC 6.3.2.12
   ATP + L-Glutamate + Dihydropteroate -> Phosphate + H+ + ADP + Dihydrofolate  (cytosol)
   Genes: gnl_DSMZ_unitig_0_quiver_consensus_2220525_2221766
   MetaNetX MNXR97403

2. Tetrahydrofolate:L-glutamate gamma-ligase (ADP-forming), EC 6.3.2.17
   ATP + L-Glutamate + Tetrahydrofolate -> Phosphate + H+ + ADP + THF-L-glutamate  (cytosol)
   Genes: gnl_DSMZ_unitig_0_quiver_consensus_2220507_2221784

3. Formate:tetrahydrofolate ligase (ADP-forming), EC 6.3.4.3
   ATP + Formate + Tetrahydrofolate -> Phosphate + ADP + 10-Formyltetrahydrofolate  (cytosol)
   KEGG R00943; MetaNetX MNXR99672

4. 10-Formyltetrahydrofolate:L-glutamate ligase (ADP-forming), EC 6.3.2.12
   ATP + L-Glutamate + 10-Formyltetrahydrofolate -> Phosphate + H+ + ADP + 10-Formyl-THF-L-glutamate  (cytosol)
   Genes: gnl_DSMZ_unitig_0_quiver_consensus_2220525_2221766
   MetaNetX MNXR107108

5. 10-Formyltetrahydrofolyl L-glutamate:L-glutamate gamma-ligase (ADP-forming), EC 6.3.2.17
   ATP + L-Glutamate + 10-Formyl-THF-L-glutamate -> Phosphate + H+ + ADP + 10-Formyl-THF-polyglutamate  (cytosol)
   Genes: gnl_DSMZ_unitig_0_quiver_consensus_2220507_2221784

6. 5,10-Methylenetetrahydrofolate:glycine hydroxymethyltransferase, EC 2.1.2.1
   H2O + Glycine + 5-10-Methylenetetrahydrofolate <-> L-Serine + Tetrahydrofolate  (cytosol)
   Genes: gnl_DSMZ_unitig_0_quiver_consensus_3557862_3559133 or gnl_DSMZ_unitig_0_quiver_consensus_6111511_6112755 or gnl_DSMZ_unitig_0_quiver_consensus_6486741_6485491
   KEGG R00945; MetaNetX MNXR100142

7. 5,10-methylenetetrahydromethanopterin:glycine hydroxymethyltransferase, EC 2.1.2.1
   L-Serine + H4MPT -> H2O + Glycine + 5,10-Methylenetetrahydromethanopterin  (cytosol)
   Genes: gnl_DSMZ_unitig_0_quiver_consensus_3557862_3559133 or gnl_DSMZ_unitig_0_quiver_consensus_6111511_6112755 or gnl_DSMZ_unitig_0_quiver_consensus_6486741_6485491